A KEGG organism pathway
Organism: Enterococcus faecalis 62 (Prokaryotes > Bacteria > Bacilli > Enterococcus) (part 2 of 2)
The steps and any description are KEGG's general ones. This genome's genes are matched to them by orthology.

Further reactions:
  3-Phospho-D-glycerate <=> 3-Phospho-D-glyceroyl phosphate. ATP + 3-Phospho-D-glycerate <=> ADP + 3-Phospho-D-glyceroyl phosphate (R01512, EC 2.7.2.3). Catalysed by phosphoglycerate kinase: pga (EF62_2325).
  L-Serine <=> Pyruvate. L-Serine <=> Pyruvate + Ammonia (R00220, EC 4.3.1.17). Catalysed by L-serine dehydratase: sdaAB_1 (EF62_0483), sdaAA_1 (EF62_0484), sdaAB_2 (EF62_2875), sdaAA_2 (EF62_2876).
  L-Cystathionine <=> L-Homocysteine. L-Cystathionine + H2O <=> L-Homocysteine + Ammonia + Pyruvate (R01286, EC 4.4.1.13). Catalysed by cysteine-S-conjugate beta-lyase: metC (EF62_0679); cysteine-S-conjugate beta-lyase: EF62_0004, EF62_0418.
  2-Oxo-5-methylthiopentanoic acid <=> Homomethionine. 2-Oxo-5-methylthiopentanoic acid + L-Amino acid <=> Homomethionine + 2-Oxo acid (R08622, EC 2.6.1.-). Catalysed by branched-chain amino acid aminotransferase: ilvE.
  D-Glycerate <=> 2-Phospho-D-glycerate. D-Glycerate + ATP <=> 2-Phospho-D-glycerate + ADP (R08572, EC 2.7.1.165). Catalysed by glycerate 2-kinase: EF62_2807.
  2-Phospho-D-glycerate <=> Phosphoenolpyruvate. 2-Phospho-D-glycerate <=> Phosphoenolpyruvate + H2O (R00658, EC 4.2.1.11). Catalysed by enolase 1/2/3: eno (EF62_2323).
  2-Phospho-D-glycerate <=> 3-Phospho-D-glycerate (R01518, EC 5.4.2.11). Catalysed by 2,3-bisphosphoglycerate-dependent phosphoglycerate mutase: gpm (EF62_0567), EF62_0956.
  Ammonia <=> Carbamoyl phosphate. ATP + Ammonia + HCO3- <=> ADP + Carbamoyl phosphate + H2O (R00150, EC 2.7.2.2). Catalysed by carbamate kinase: arcC (EF62_0491), arcC_2 (EF62_0719), agcC (EF62_1121), arcC_3 (EF62_2745).
  Ammonia <=> L-Glutamine. L-Glutamine + H2O <=> L-Glutamate + Ammonia (R00256, EC 3.5.1.2, 6.3.5.5). Catalysed by carbamoyl-phosphate synthase large subunit: carB; carbamoyl-phosphate synthase small subunit: carA; phosphoribosylformylglycinamidine synthase subunit PurQ / glutaminase: purQ (EF62_2157).
  L-Proline <=> (S)-1-Pyrroline-5-carboxylate. L-Proline + NAD+ <=> (S)-1-Pyrroline-5-carboxylate + NADH + H+ (R01248, EC 1.5.1.2). Catalysed by pyrroline-5-carboxylate reductase: proC_1 (EF62_1333), proC_2 (EF62_2642).
  L-Proline <=> (S)-1-Pyrroline-5-carboxylate. L-Proline + NADP+ <=> (S)-1-Pyrroline-5-carboxylate + NADPH + H+ (R01251, EC 1.5.1.2). Catalysed by pyrroline-5-carboxylate reductase: proC_1, proC_2.
  ATP + Glycerol <=> ADP + sn-Glycerol 3-phosphate (R00847, EC 2.7.1.30). Catalysed by glycerol kinase: glpK (EF62_2295).
  Links Glycerol and Glycerone. Glycerol + NAD+ <=> Glycerone + NADH + H+ (R01034, EC 1.1.1.6). Catalysed by glycerol dehydrogenase: EF62_1809.
  Links D-Glyceraldehyde and D-Glycerate. D-Glyceraldehyde + NAD+ + H2O <=> D-Glycerate + NADH + H+ (R01752, EC 1.2.1.3). Catalysed by aldehyde dehydrogenase (NAD+): EF62_0622.
  Phosphatidate <=> CDP-diacylglycerol. CTP + Phosphatidate <=> Diphosphate + CDP-diacylglycerol (R01799, EC 2.7.7.41). Catalysed by phosphatidate cytidylyltransferase: EF62_2703.
  Phosphatidate <=> 1-Acyl-sn-glycerol 3-phosphate. Phosphatidate + CoA <=> 1-Acyl-sn-glycerol 3-phosphate + Acyl-CoA (R02241, EC 2.3.1.51). Catalysed by 1-acyl-sn-glycerol-3-phosphate acyltransferase: EF62_2850.
  1,2-Diacyl-sn-glycerol <=> Phosphatidate. ATP + 1,2-Diacyl-sn-glycerol <=> ADP + Phosphatidate (R02240, EC 2.7.1.107). Catalysed by diacylglycerol kinase (ATP): EF62_1113.
  ADP <=> ATP. ATP + NDP <=> ADP + Nucleoside triphosphate (R00331, EC 2.7.4.6). Catalysed by nucleoside-diphosphate kinase: EF62_1473.
  L-Glutamate 5-semialdehyde <=> L-Glutamyl 5-phosphate. L-Glutamate 5-semialdehyde + Orthophosphate + NADP+ <=> L-Glutamyl 5-phosphate + NADPH + H+ (R03313, EC 1.2.1.41). Catalysed by glutamate-5-semialdehyde dehydrogenase: proA (EF62_0427).
  sn-Glycerol 3-phosphate <=> Glycerone phosphate. sn-Glycerol 3-phosphate + NAD+ <=> Glycerone phosphate + NADH + H+ (R00842, EC 1.1.1.94). Catalysed by glycerol-3-phosphate dehydrogenase (NAD(P)+): EF62_2122.
  sn-Glycerol 3-phosphate <=> Glycerone phosphate. sn-Glycerol 3-phosphate + NADP+ <=> Glycerone phosphate + NADPH + H+ (R00844, EC 1.1.1.94). Catalysed by glycerol-3-phosphate dehydrogenase (NAD(P)+): EF62_2122.
  sn-Glycerol 3-phosphate <=> Glycerone phosphate. sn-Glycerol 3-phosphate + Oxygen <=> Glycerone phosphate + Hydrogen peroxide (R00846, EC 1.1.3.21). Catalysed by alpha-glycerophosphate oxidase: glpO (EF62_2294).
  sn-Glycerol 3-phosphate <=> 1-Acyl-sn-glycerol 3-phosphate. Acyl phosphate + sn-Glycerol 3-phosphate <=> 1-Acyl-sn-glycerol 3-phosphate + Orthophosphate (R12241, EC 2.3.1.275). Catalysed by acyl phosphate:glycerol-3-phosphate acyltransferase: plsY (EF62_2021).
  D-Ribulose 5-phosphate <=> D-Xylulose 5-phosphate (R01529, EC 5.1.3.1). Catalysed by ribulose-phosphate 3-epimerase: rpe (EF62_0188).
  D-Fructose 6-phosphate <=> D-Fructose 1,6-bisphosphate. ATP + D-Fructose 6-phosphate <=> ADP + D-Fructose 1,6-bisphosphate (R00756, EC 2.7.1.11). Catalysed by 6-phosphofructokinase 1: pfkA (EF62_1483).
  D-Fructose 1,6-bisphosphate <=> Glycerone phosphate + D-Glyceraldehyde 3-phosphate (R01068, EC 4.1.2.13). Catalysed by fructose-bisphosphate aldolase, class II: fba (EF62_1618).
  D-Glyceraldehyde 3-phosphate <=> Glycerone phosphate (R01015, EC 5.3.1.1). Catalysed by triosephosphate isomerase (TIM): tpiA (EF62_2324), EF62_2582.
  D-Glyceraldehyde 3-phosphate <=> 3-Phospho-D-glyceroyl phosphate. D-Glyceraldehyde 3-phosphate + Orthophosphate + NAD+ <=> 3-Phospho-D-glyceroyl phosphate + NADH + H+ (R01061, EC 1.2.1.12). Catalysed by glyceraldehyde 3-phosphate dehydrogenase (phosphorylating): gap_1 (EF62_1908), gap_2 (EF62_2326).
  D-Glyceraldehyde 3-phosphate + D-Fructose 6-phosphate <=> D-Erythrose 4-phosphate + D-Xylulose 5-phosphate. D-Fructose 6-phosphate + D-Glyceraldehyde 3-phosphate <=> D-Erythrose 4-phosphate + D-Xylulose 5-phosphate (R01067, EC 2.2.1.1). Catalysed by transketolase: tkt (EF62_1961).
  D-Glyceraldehyde 3-phosphate + Sedoheptulose 7-phosphate <=> D-Xylulose 5-phosphate + D-Ribose 5-phosphate. Sedoheptulose 7-phosphate + D-Glyceraldehyde 3-phosphate <=> D-Ribose 5-phosphate + D-Xylulose 5-phosphate (R01641, EC 2.2.1.1). Catalysed by transketolase: tkt.
  D-Ribose 5-phosphate <=> 5-Phospho-alpha-D-ribose 1-diphosphate. ATP + D-Ribose 5-phosphate <=> AMP + 5-Phospho-alpha-D-ribose 1-diphosphate (R01049, EC 2.7.6.1). Catalysed by ribose-phosphate pyrophosphokinase: prs_1 (EF62_0234), prs_2 (EF62_2435).
  D-Ribose 5-phosphate <=> D-Ribulose 5-phosphate (R01056, EC 5.3.1.6). Catalysed by ribose 5-phosphate isomerase A: rpiA (EF62_0569).
  D-Glyceraldehyde 3-phosphate + Sedoheptulose 7-phosphate <=> D-Erythrose 4-phosphate + D-Fructose 6-phosphate. Sedoheptulose 7-phosphate + D-Glyceraldehyde 3-phosphate <=> D-Erythrose 4-phosphate + D-Fructose 6-phosphate (R08575, EC 2.2.1.2). Catalysed by transaldolase: talC (EF62_2583).
  D-Fructose 6-phosphate <=> D-Fructose 1,6-bisphosphate. D-Fructose 1,6-bisphosphate + H2O <=> D-Fructose 6-phosphate + Orthophosphate (R00762, EC 3.1.3.11). Catalysed by fructose-1,6-bisphosphatase III: fbp (EF62_1883).
  2-Oxoadipate <=> Glutaryl-CoA. 2-Oxoadipate + CoA + NAD+ <=> Glutaryl-CoA + CO2 + NADH + H+ (R01933, EC 1.2.1.-). Catalysed by dihydrolipoyl dehydrogenase: lpdA.
  Deacetylcephalosporin C <=> Cephalosporin C. Cephalosporin C + H2O <=> Deacetylcephalosporin C + Acetate (R03062, EC 3.1.1.41). Catalysed by cephalosporin-C deacetylase: EF62_1680.
  2,3,4,5-Tetrahydrodipicolinate <=> N-Acetyl-L-2-amino-6-oxopimelate. 2,3,4,5-Tetrahydrodipicolinate + Acetyl-CoA + H2O <=> N-Acetyl-L-2-amino-6-oxopimelate + CoA (R04364, EC 2.3.1.89). Catalysed by tetrahydrodipicolinate N-acetyltransferase: EF62_1584.
  L-Arginine <=> L-Citrulline. L-Arginine + H2O <=> L-Citrulline + Ammonia (R00552, EC 3.5.3.6). Catalysed by arginine deiminase: arcA (EF62_0489).
  Agmatine <=> N-Carbamoylputrescine. Agmatine + H2O <=> N-Carbamoylputrescine + Ammonia (R01416, EC 3.5.3.12). Catalysed by agmatine deiminase: agcA (EF62_1120).
  Prephenate <=> 3-(4-Hydroxyphenyl)pyruvate. Prephenate + NAD+ <=> 3-(4-Hydroxyphenyl)pyruvate + CO2 + NADH + H+ (R01728, EC 1.3.1.12). Catalysed by prephenate dehydrogenase: tyrA (EF62_1945).
  D-Glucose 1-phosphate <=> alpha-D-Glucose 6-phosphate (R00959, EC 5.4.2.2). Catalysed by phosphoglucomutase: EF62_2643.
  alpha-D-Glucose 6-phosphate <=> beta-D-Glucose 6-phosphate (R02739, EC 5.3.1.9). Catalysed by glucose-6-phosphate isomerase: EF62_1867.
  beta-D-Glucose 6-phosphate <=> D-Glucono-1,5-lactone 6-phosphate. beta-D-Glucose 6-phosphate + NADP+ <=> D-Glucono-1,5-lactone 6-phosphate + NADPH + H+ (R02736, EC 1.1.1.363, 1.1.1.49). Catalysed by glucose-6-phosphate 1-dehydrogenase: zwf (EF62_1438).
  D-Glucono-1,5-lactone 6-phosphate <=> 6-Phospho-D-gluconate. D-Glucono-1,5-lactone 6-phosphate + H2O <=> 6-Phospho-D-gluconate (R02035, EC 3.1.1.31). Catalysed by 6-phosphogluconolactonase: EF62_2284.
  6-Phospho-D-gluconate <=> D-Ribulose 5-phosphate. 6-Phospho-D-gluconate + NADP+ <=> D-Ribulose 5-phosphate + CO2 + NADPH + H+ (R01528, EC 1.1.1.44). Catalysed by 6-phosphogluconate dehydrogenase: gnd_1 (EF62_0212), gnd_2 (EF62_1487).
  6-Phospho-D-gluconate <=> D-Ribulose 5-phosphate. 6-Phospho-D-gluconate + NAD+ <=> D-Ribulose 5-phosphate + CO2 + NADH + H+ (R10221, EC 1.1.1.343). Catalysed by 6-phosphogluconate dehydrogenase: gnd_1, gnd_2.
  beta-D-Glucose 6-phosphate <=> D-Glucono-1,5-lactone 6-phosphate. beta-D-Glucose 6-phosphate + NAD+ <=> D-Glucono-1,5-lactone 6-phosphate + NADH + H+ (R10907, EC 1.1.1.363). Catalysed by glucose-6-phosphate 1-dehydrogenase: zwf.
  alpha-D-Glucose 6-phosphate <=> beta-D-Fructose 6-phosphate (R02740, EC 5.3.1.9). Catalysed by glucose-6-phosphate isomerase: EF62_1867.
  alpha-D-Glucose 6-phosphate <=> D-Fructose 6-phosphate (R13199, EC 5.3.1.9). Catalysed by glucose-6-phosphate isomerase: EF62_1867.
  D-Glucose 1-phosphate <=> D-Glucose 6-phosphate (R08639, EC 5.4.2.2). Catalysed by phosphoglucomutase: EF62_2643.
  D-Glucose 6-phosphate <=> D-Glucose. ATP + D-Glucose <=> ADP + D-Glucose 6-phosphate (R00299, EC 2.7.1.2). Catalysed by glucokinase: EF62_2940.
  D-Gluconic acid <=> 6-Phospho-D-gluconate. ATP + D-Gluconic acid <=> ADP + 6-Phospho-D-gluconate (R01737, EC 2.7.1.12). Catalysed by gluconokinase: EF62_0292.
  D-Glucose 6-phosphate <=> D-Fructose 6-phosphate (R00771, EC 5.3.1.9). Catalysed by glucose-6-phosphate isomerase: EF62_1867.
  1D-myo-Inositol 3-phosphate <=> myo-Inositol. 1D-myo-Inositol 3-phosphate + H2O <=> myo-Inositol + Orthophosphate (R01187, EC 3.1.3.25). Catalysed by myo-inositol-1(or 4)-monophosphatase: EF62_2680.
  Starch <=> Maltose + Dextrin. Starch <=> Dextrin + Maltose (R02112, EC 3.2.1.133). Catalysed by cyclomaltodextrinase / maltogenic alpha-amylase / neopullulanase: dexC (EF62_1799).
  Maltodextrin <=> Maltose. Maltodextrin + H2O <=> Maltose (R11262, EC 3.2.1.133). Catalysed by cyclomaltodextrinase / maltogenic alpha-amylase / neopullulanase: dexC.
  Fe-coproporphyrin III <=> Coproporphyrin III. Fe-coproporphyrin III + 2 H+ <=> Coproporphyrin III + Fe2+ (R11329, EC 4.99.1.9). Catalysed by protoporphyrin/coproporphyrin ferrochelatase: hemH.
  Aminofructose 6-phosphate <=> Iminoerythrose 4-phosphate. Aminofructose 6-phosphate + D-Ribose 5-phosphate <=> Iminoerythrose 4-phosphate + Sedoheptulose 7-phosphate (R06590, EC 2.2.1.1). Catalysed by transketolase: tkt.
  AMP <=> ADP. ATP + AMP <=> 2 ADP (R00127, EC 2.7.4.3). Catalysed by adenylate kinase: adk (EF62_0598).
  IMP <=> 1-(5'-Phosphoribosyl)-5-formamido-4-imidazolecarboxamide. IMP + H2O <=> 1-(5'-Phosphoribosyl)-5-formamido-4-imidazolecarboxamide (R01127, EC 3.5.4.10). Catalysed by phosphoribosylaminoimidazolecarboxamide formyltransferase / IMP cyclohydrolase: purH (EF62_2152).
  IMP <=> Xanthosine 5'-phosphate. IMP + NAD+ + H2O <=> Xanthosine 5'-phosphate + NADH + H+ (R01130, EC 1.1.1.205). Catalysed by IMP dehydrogenase: guaB (EF62_0353).
  Xanthosine 5'-phosphate <=> Xanthine. Xanthosine 5'-phosphate + Diphosphate <=> Xanthine + 5-Phospho-alpha-D-ribose 1-diphosphate (R02142, EC 2.4.2.22, 2.4.2.8). Catalysed by hypoxanthine phosphoribosyltransferase: hpt (EF62_0632); xanthine phosphoribosyltransferase: xpt (EF62_2553).
  Xanthosine <=> Xanthine. Xanthosine + Orthophosphate <=> Xanthine + alpha-D-Ribose 1-phosphate (R02297, EC 2.4.2.1). Catalysed by purine-nucleoside phosphorylase: deoD-1 (EF62_0560); purine-nucleoside phosphorylase: deoD-2 (EF62_0561).
  L-Asparagine <=> L-Aspartate. L-Asparagine + H2O <=> L-Aspartate + Ammonia (R00485, EC 3.5.1.1). Catalysed by L-asparaginase: EF62_1613.
  (S)-Lactate <=> Pyruvate. (S)-Lactate + NAD+ <=> Pyruvate + NADH + H+ (R00703, EC 1.1.1.27). Catalysed by L-lactate dehydrogenase: EF62_0623, ldh-2 (EF62_1010).
  Ethanol <=> Acetaldehyde. Ethanol + NAD+ <=> Acetaldehyde + NADH + H+ (R00754, EC 1.1.1.1). Catalysed by acetaldehyde dehydrogenase / alcohol dehydrogenase: adhE (EF62_1273).
  5-Phosphoribosylamine <=> 5-Phospho-alpha-D-ribose 1-diphosphate. 5-Phosphoribosylamine + Diphosphate + L-Glutamate <=> L-Glutamine + 5-Phospho-alpha-D-ribose 1-diphosphate + H2O (R01072, EC 2.4.2.14). Catalysed by amidophosphoribosyltransferase: purF (EF62_2155).
  L-Leucine <=> 4-Methyl-2-oxopentanoate. L-Leucine + 2-Oxoglutarate <=> 4-Methyl-2-oxopentanoate + L-Glutamate (R01090, EC 2.6.1.42). Catalysed by branched-chain amino acid aminotransferase: ilvE.
  alpha-D-Glucose <=> beta-D-Glucose (R01602, EC 5.1.3.3). Catalysed by aldose 1-epimerase: malM (EF62_1328), galM (EF62_1521).
  beta-D-Glucose <=> beta-D-Glucose 6-phosphate. ATP + beta-D-Glucose <=> ADP + beta-D-Glucose 6-phosphate (R01600, EC 2.7.1.2). Catalysed by glucokinase: EF62_2940.
  Apo-[acyl-carrier protein] <=> Acyl-carrier protein. CoA + Apo-[acyl-carrier protein] <=> Adenosine 3',5'-bisphosphate + Acyl-carrier protein (R01625, EC 2.7.8.7). Catalysed by holo-[acyl-carrier protein] synthase: acpS (EF62_1220).
  alpha-D-Glucose <=> alpha-D-Glucose 6-phosphate. ATP + alpha-D-Glucose <=> ADP + alpha-D-Glucose 6-phosphate (R01786, EC 2.7.1.2). Catalysed by glucokinase: EF62_2940.
  Prunasin <=> Mandelonitrile. Prunasin + H2O <=> Mandelonitrile + D-Glucose (R02558, EC 3.2.1.21). Catalysed by beta-glucosidase: EF62_1682.
  N6-Acetyl-LL-2,6-diaminoheptanedioate <=> LL-2,6-Diaminoheptanedioate. N6-Acetyl-LL-2,6-diaminoheptanedioate + H2O <=> Acetate + LL-2,6-Diaminoheptanedioate (R02733, EC 3.5.1.47). Catalysed by N-acetyldiaminopimelate deacetylase: EF62_1585.
  Prunasin <=> Amygdalin. Prunasin + D-Glucose <=> Amygdalin + H2O (R02985, EC 3.2.1.21). Catalysed by beta-glucosidase: EF62_1682.
  Links (S)-2-Methylbutanoyl-CoA and CoA. (S)-2-Methylbutanoyl-CoA + Enzyme N6-(dihydrolipoyl)lysine <=> CoA + [Dihydrolipoyllysine-residue (2-methylpropanoyl)transferase] S-(2-methylbutanoyl)dihydrolipoyllysine (R03174, EC 2.3.1.168). Catalysed by 2-oxoisovalerate dehydrogenase E2 component (dihydrolipoyl transacylase): bkdC (EF62_2036).
  5-Phosphoribosylamine <=> 5'-Phosphoribosylglycinamide. ATP + 5-Phosphoribosylamine + Glycine <=> ADP + Orthophosphate + 5'-Phosphoribosylglycinamide (R04144, EC 6.3.4.13). Catalysed by phosphoribosylamine---glycine ligase: purD (EF62_2151).
  5'-Phosphoribosylglycinamide <=> 5'-Phosphoribosyl-N-formylglycinamide. 10-Formyltetrahydrofolate + 5'-Phosphoribosylglycinamide <=> Tetrahydrofolate + 5'-Phosphoribosyl-N-formylglycinamide (R04325, EC 2.1.2.2). Catalysed by phosphoribosylglycinamide formyltransferase 1: purN (EF62_2153).
  5'-Phosphoribosyl-N-formylglycinamide <=> 2-(Formamido)-N1-(5'-phosphoribosyl)acetamidine. ATP + 5'-Phosphoribosyl-N-formylglycinamide + L-Glutamine + H2O <=> ADP + Orthophosphate + 2-(Formamido)-N1-(5'-phosphoribosyl)acetamidine + L-Glutamate (R04463, EC 6.3.5.3). Catalysed by phosphoribosylformylglycinamidine synthase subunit PurS: purS (EF62_2158); phosphoribosylformylglycinamidine synthase subunit PurQ / glutaminase: purQ; phosphoribosylformylglycinamidine synthase subunit PurL: purL (EF62_2156).
  2-(Formamido)-N1-(5'-phosphoribosyl)acetamidine <=> Aminoimidazole ribotide. ATP + 2-(Formamido)-N1-(5'-phosphoribosyl)acetamidine <=> ADP + Orthophosphate + Aminoimidazole ribotide (R04208, EC 6.3.3.1). Catalysed by phosphoribosylformylglycinamidine cyclo-ligase: purM (EF62_2154).
  Aminoimidazole ribotide <=> 5-Carboxyamino-1-(5-phospho-D-ribosyl)imidazole. ATP + Aminoimidazole ribotide + HCO3- <=> ADP + Orthophosphate + 5-Carboxyamino-1-(5-phospho-D-ribosyl)imidazole (R07404, EC 6.3.4.18). Catalysed by 5-(carboxyamino)imidazole ribonucleotide synthase: purK (EF62_2160), EF62_2551.
  5-Carboxyamino-1-(5-phospho-D-ribosyl)imidazole <=> 1-(5-Phospho-D-ribosyl)-5-amino-4-imidazolecarboxylate (R07405, EC 5.4.99.18). Catalysed by 5-(carboxyamino)imidazole ribonucleotide mutase: purE (EF62_2161).
  1-(5-Phospho-D-ribosyl)-5-amino-4-imidazolecarboxylate <=> 1-(5'-Phosphoribosyl)-5-amino-4-(N-succinocarboxamide)-imidazole. ATP + 1-(5-Phospho-D-ribosyl)-5-amino-4-imidazolecarboxylate + L-Aspartate <=> ADP + Orthophosphate + 1-(5'-Phosphoribosyl)-5-amino-4-(N-succinocarboxamide)-imidazole (R04591, EC 6.3.2.6). Catalysed by phosphoribosylaminoimidazole-succinocarboxamide synthase: purC (EF62_2159).
  1-(5'-Phosphoribosyl)-5-amino-4-(N-succinocarboxamide)-imidazole <=> 1-(5'-Phosphoribosyl)-5-amino-4-imidazolecarboxamide. 1-(5'-Phosphoribosyl)-5-amino-4-(N-succinocarboxamide)-imidazole <=> Fumarate + 1-(5'-Phosphoribosyl)-5-amino-4-imidazolecarboxamide (R04559, EC 4.3.2.2). Catalysed by adenylosuccinate lyase: purB (EF62_2550).
  1-(5'-Phosphoribosyl)-5-amino-4-imidazolecarboxamide <=> 1-(5'-Phosphoribosyl)-5-formamido-4-imidazolecarboxamide. 10-Formyltetrahydrofolate + 1-(5'-Phosphoribosyl)-5-amino-4-imidazolecarboxamide <=> Tetrahydrofolate + 1-(5'-Phosphoribosyl)-5-formamido-4-imidazolecarboxamide (R04560, EC 2.1.2.3). Catalysed by phosphoribosylaminoimidazolecarboxamide formyltransferase / IMP cyclohydrolase: purH.
  N6-Acetyl-LL-2,6-diaminoheptanedioate <=> N-Acetyl-L-2-amino-6-oxopimelate. N6-Acetyl-LL-2,6-diaminoheptanedioate + 2-Oxoglutarate <=> N-Acetyl-L-2-amino-6-oxopimelate + L-Glutamate (R04467, EC 2.6.1.-). Catalysed by aminotransferase: EF62_2082.
  Links Sinigrin and Sinigrin-6-phosphate. Sinigrin + Protein N(pi)-phospho-L-histidine <=> Sinigrin-6-phosphate + Protein histidine (R13791, EC 2.7.1.-). Catalysed by beta-glucoside PTS system EIICBA component: arbF (EF62_0659), EF62_1983, EF62_2765.
  UDP-glucose <=> D-Glucose 1-phosphate. UTP + D-Glucose 1-phosphate <=> Diphosphate + UDP-glucose (R00289, EC 2.7.7.9). Catalysed by UTP--glucose-1-phosphate uridylyltransferase: galU (EF62_2121).
  D-Fructose <=> D-Fructose 6-phosphate. ATP + D-Fructose <=> ADP + D-Fructose 6-phosphate (R00760, EC 2.7.1.4). Catalysed by fructokinase: EF62_1624.
  Sucrose <=> D-Fructose. Sucrose + H2O <=> D-Fructose + D-Glucose (R00801, EC 3.2.1.20, 3.2.1.26). Catalysed by alpha-glucosidase: amyY (EF62_1801), EF62_1978; beta-fructofuranosidase: EF62_1979.
  (S)-3-Methyl-2-oxopentanoic acid + Enzyme N6-(lipoyl)lysine <=> [Dihydrolipoyllysine-residue (2-methylpropanoyl)transferase] S-(2-methylbutanoyl)dihydrolipoyllysine + CO2 (R04225, EC 1.2.4.4). Catalysed by 2-oxoisovalerate dehydrogenase E1 component subunit alpha: bkdA (EF62_2038); 2-oxoisovalerate dehydrogenase E1 component subunit beta: bkdB (EF62_2037).
  Enzyme N6-(dihydrolipoyl)lysine + NAD+ <=> Enzyme N6-(lipoyl)lysine + NADH + H+ (R07618, EC 1.8.1.4). Catalysed by dihydrolipoyl dehydrogenase: lpdA.
  Sinigrin-6-phosphate + H2O <=> Allyl isothiocyanate + Sulfate + D-Glucose 6-phosphate (R13792, EC 3.2.1.86). Catalysed by 6-phospho-beta-glucosidase: arbB1 (EF62_0660), arbB2 (EF62_0661), celA (EF62_0680), EF62_1453, EF62_1687, EF62_1982, EF62_2764.

Other genes on the map:
  ppdK (EF62_1458): pyruvate, phosphate dikinase [K01006; EC 2.7.9.1]
  plsX (EF62_0178): fatty acid/phospholipid synthesis protein PlsX [K03621; EC 2.3.1.274]

The pathway described above: Biosynthesis of secondary metabolites - Enterococcus faecalis 62
KEGG pathway efl01110

Modules complete in this genome:
  Cysteine biosynthesis, serine => cysteine (M00021)
  C10-C20 isoprenoid biosynthesis, bacteria (M00364)
  Pantothenate biosynthesis, valine/L-aspartate => pantothenate (M00119)
  Threonine biosynthesis, aspartate => homoserine => threonine (M00018)
  dTDP-L-Rha biosynthesis, Glc-1P => dTDP-L-Rha (M00793)

Related pathways:
  Glycolysis / Gluconeogenesis; Citrate cycle (TCA cycle); Pentose phosphate pathway; Ascorbate and aldarate metabolism; Ubiquinone and other terpenoid-quinone biosynthesis; Arginine biosynthesis; Purine metabolism; Alanine, aspartate and glutamate metabolism; Glycine, serine and threonine metabolism; Monobactam biosynthesis; Cysteine and methionine metabolism; Valine, leucine and isoleucine degradation; Valine, leucine and isoleucine biosynthesis; Lysine biosynthesis; Penicillin and cephalosporin biosynthesis; Carbapenem biosynthesis; Tryptophan metabolism; Phenylalanine, tyrosine and tryptophan biosynthesis; Cyanoamino acid metabolism; Starch and sucrose metabolism; Streptomycin biosynthesis; Polyketide sugar unit biosynthesis; Acarbose and validamycin biosynthesis; Glycerophospholipid metabolism; Glyoxylate and dicarboxylate metabolism; Butanoate metabolism; Riboflavin metabolism; Pantothenate and CoA biosynthesis; Porphyrin metabolism; Terpenoid backbone biosynthesis; Biosynthesis of various plant secondary metabolites
